communityA_484018_6_modelXA_1235835_3_model (LuisSoares/MMinte): Reactions with no subsystem (part 10 of 12)
Organism: Phocaeicola plebeius DSM 17135
2057 reactions and 1310 genes.

1684. anteisopentadecanoyl phosphatidate cytidylyltransferase
   CTP + 1 2 dianteisopentadecanoyl sn glycerol 3 phosphate <-> PPi + H + CDP 1 2 dianteisopentadecanoylglycerol  (cytosol_0)
   Genes: fig|1235835.3.peg.1649

1685. UTP ammonia ligase ADP forming
   ATP + NH3 + UTP <-> ADP + Phosphate + CTP + 2 H  (cytosol_0)
   Genes: RefSeq.1235835.3.ASTA01000018.CDS.129960.131180.fwd or (fig|1235835.3.peg.1034)

1686. CTP 3 deoxy D manno octulosonate cytidylyltransferase
   CTP + KDO -> PPi + H + CMP KDO  (cytosol_0)
   Genes: fig|1235835.3.peg.1649

1687. CTP alpha D glucose 1 phosphate cytidylyltransferase
   CTP + Glucose 1 phosphate <-> PPi + CDP glucose  (cytosol_0)
   Genes: (fig|1235835.3.peg.278) or RefSeq.1235835.3.ASTA01000006.CDS.43835.44614.rev

1688. CTP 2 C Methyl D erythritol 4 phosphate cytidylyltransferase
   CTP + 2 C methyl D erythritol4 phosphate <-> PPi + 4 cytidine5 diphospho 2 C methyl D erythritol  (cytosol_0)
   Genes: (fig|1235835.3.peg.784) or RefSeq.1235835.3.ASTA01000016.CDS.129975.130694.fwd

1689. ATP 4 Cytidine 5 diphospho 2 C methyl D erythritol 2 phosphotransferase
   ATP + 4 cytidine5 diphospho 2 C methyl D erythritol <-> ADP + H + 2 phospho 4 cytidine5 diphospho 2 C methyl D erythritol  (cytosol_0)
   Genes: fig|1235835.3.peg.1497

1690. 2 Phospho 4 cytidine 5 diphospho 2 C methyl D erythritol CMP lyase cyclizing
   2 phospho 4 cytidine5 diphospho 2 C methyl D erythritol <-> CMP + 2 C methyl D erythritol2 4 cyclodiphosphate  (cytosol_0)
   Genes: (fig|1235835.3.peg.785) or RefSeq.1235835.3.ASTA01000016.CDS.130694.131191.fwd

1691. 2C methyl D erythritol 2 4 cyclodiphosphate dehydratase
   NADH + H + 2 C methyl D erythritol2 4 cyclodiphosphate -> H2O + NAD + 1 Hydroxy 2 methyl 2 butenyl 4 diphosphate  (cytosol_0)
   Genes: fig|1235835.3.peg.1652

1692. isopentenyl diphosphate NADP oxidoreductase
   NADPH + H + 1 Hydroxy 2 methyl 2 butenyl 4 diphosphate -> H2O + NADP + Isopentenyldiphosphate  (cytosol_0)
   Genes: unknown gene

1693. trans trans Farnesyl diphosphate isopentenyl diphosphate farnesyltranstransferase
   Isopentenyldiphosphate + Farnesyldiphosphate -> PPi + H + Geranylgeranyl diphosphate  (cytosol_0)
   Genes: fig|1235835.3.peg.755

1694. geranylgeranyl diphosphate isopentenyl diphosphate transtransferase
   Isopentenyldiphosphate + Geranylgeranyl diphosphate -> PPi + H + pendp  (cytosol_0)
   Genes: fig|1235835.3.peg.755

1695. R05613
   Isopentenyldiphosphate + pendp -> PPi + H + all trans Hexaprenyl diphosphate  (cytosol_0)
   Genes: fig|1235835.3.peg.755

1696. R05612
   Isopentenyldiphosphate + all trans Hexaprenyl diphosphate -> PPi + H + all trans Heptaprenyl diphosphate  (cytosol_0)
   Genes: unknown gene and (fig|1235835.3.peg.755)

1697. R05611
   Isopentenyldiphosphate + all trans Heptaprenyl diphosphate -> PPi + H + Farnesylfarnesylgeraniol  (cytosol_0)
   Genes: unknown gene

1698. all trans octaprenyl diphosphate 4 hydroxybenzoate 3 octaprenyltransferase
   4 Hydroxybenzoate + Farnesylfarnesylgeraniol -> PPi + H + 3 Octaprenyl 4 hydroxybenzoate  (cytosol_0)
   Genes: unknown gene

1699. 3 octaprenyl 4 hydroxybenzoate carboxy lyase
   H + 3 Octaprenyl 4 hydroxybenzoate -> CO2 + 2 Octaprenylphenol  (cytosol_0)
   Genes: unknown gene

1700. 2 octaprenylphenol hydroxylase
   O2 + 2 2 Octaprenylphenol -> 2 2 Octaprenyl 6 hydroxyphenol  (cytosol_0)
   Genes: unknown gene

1701. S adenosyl L methionine 3 all trans octaprenylbenzene 1 2 diol 2 O methyltransferase
   S Adenosyl L methionine + 2 Octaprenyl 6 hydroxyphenol -> S Adenosyl homocysteine + H + 2 Octaprenyl 6 methoxyphenol  (cytosol_0)
   Genes: unknown gene

1702. 2 octaprenyl 6 methoxyphenol hydroxylase
   O2 + 2 Octaprenyl 6 methoxyphenol -> H2O + 2 Octaprenyl 6 methoxy 1 4 benzoquinone  (cytosol_0)
   Genes: unknown gene

1703. Farnesyl diphosphate Isopentenyl diphosphate farnesyl cistransferase
   Isopentenyldiphosphate + Farnesyldiphosphate -> PPi + H + trans trans cis Geranylgeranyl diphosphate  (cytosol_0)
   Genes: fig|1235835.3.peg.1648

1704. GPPSYN RXN
   Isopentenyldiphosphate + DMAPP -> PPi + H + Geranyldiphosphate  (cytosol_0)
   Genes: unknown genes and (fig|1235835.3.peg.1579)

1705. Geranyl diphosphate isopentenyl diphosphate geranyltrans transferase
   Isopentenyldiphosphate + Geranyldiphosphate -> PPi + H + Farnesyldiphosphate  (cytosol_0)
   Genes: unknown genes and (fig|1235835.3.peg.1579)) or (fig|1235835.3.peg.1579)

1706. 2E 6E farnesyl diphosphate lyase 3E 6E alpha farnesene forming
   Farnesyldiphosphate <-> PPi + H + alpha Farnesene  (cytosol_0)
   Genes: (fig|1235835.3.peg.189) or RefSeq.1235835.3.ASTA01000004.CDS.28660.29757.rev

1707. geranyl diphosphate diphosphate lyase 3R linalool forming
   H2O + Geranyldiphosphate <-> PPi + H + Linalool  (cytosol_0)
   Genes: RefSeq.1235835.3.ASTA01000095.CDS.15816.16226.fwd or (fig|1235835.3.peg.3210)

1708. R08210
   NADH + H + 1 Hydroxy 2 methyl 2 butenyl 4 diphosphate -> H2O + NAD + DMAPP  (cytosol_0)
   Genes: unknown gene

1709. dimethylallyl diphosphate leachianone G 2 dimethylallyltransferase
   DMAPP + Leachianone G <-> PPi + H + Sophoraflavanone G  (cytosol_0)
   Genes: (fig|1235835.3.peg.3379) or RefSeq.1235835.3.ASTA01000100.CDS.49710.50663.fwd

1710. CDP diacylglycerol synthetase n C18 1
   CTP + 1 2 dioctadec 11 enoyl sn glycerol 3 phosphate <-> PPi + H + CDP 1 2 dioctadec 11 enoylglycerol  (cytosol_0)
   Genes: fig|1235835.3.peg.1649

1711. CDP diacylglycerol synthetase n C16 0
   CTP + 1 2 dihexadecanoyl sn glycerol 3 phosphate <-> PPi + H + CDP 1 2 dihexadecanoylglycerol  (cytosol_0)
   Genes: fig|1235835.3.peg.1649

1712. isopentadecanoyl phosphatidate cytidylyltransferase
   CTP + 1 2 diisopentadecanoyl sn glycerol 3 phosphate <-> PPi + H + CDP 1 2 diisopentadecanoylglycerol  (cytosol_0)
   Genes: fig|1235835.3.peg.1649

1713. CDP diacylglycerol synthetase n C14 0
   CTP + 1 2 ditetradecanoyl sn glycerol 3 phosphate <-> PPi + H + CDP 1 2 ditetradecanoylglycerol  (cytosol_0)
   Genes: fig|1235835.3.peg.1649

1714. L Glutamine amidohydrolase
   H2O + L Glutamine -> NH3 + L Glutamate  (cytosol_0)
   Genes: (fig|1235835.3.peg.3060) or (fig|1235835.3.peg.2435)

1715. hydrogen carbonate L glutamine amido ligase ADP forming carbamate phosphorylating
   H2O + 2 ATP + L Glutamine + H2CO3 -> 2 ADP + Phosphate + L Glutamate + 2 H + Carbamoylphosphate  (cytosol_0)
   Genes: (fig|1235835.3.peg.993) and (fig|1235835.3.peg.994)

1716. Carbamoyl phosphate L ornithine carbamoyltransferase
   Ornithine + Carbamoylphosphate -> Phosphate + H + Citrulline  (cytosol_0)
   Genes: RefSeq.1235835.3.ASTA01000018.CDS.137582.138514.fwd or (fig|1235835.3.peg.1041)

1717. L Citrulline N5 carbamoyldihydrolase
   H2O + 2 H + Citrulline <-> CO2 + NH3 + Ornithine  (cytosol_0)
   Genes: (fig|1235835.3.peg.2448) or (fig|1235835.3.peg.3575)

1718. 5 Phosphoribosylformylglycinamide L glutamine amido ligase ADP forming
   H2O + ATP + L Glutamine + N Formyl GAR -> ADP + Phosphate + L Glutamate + H + 5 Phosphoribosylformylglycinamidine  (cytosol_0)
   Genes: unknown gene and (fig|1235835.3.peg.1857) and (fig|1235835.3.peg.1857)

1719. 2 Formamido N1 5 phosphoribosylacetamidine cyclo ligase ADP forming
   ATP + 5 Phosphoribosylformylglycinamidine <-> ADP + Phosphate + H + AIR  (cytosol_0)
   Genes: ((fig|1235835.3.peg.1507) or RefSeq.1235835.3.ASTA01000031.CDS.122578.123615.fwd) or ((fig|1235835.3.peg.1507) or RefSeq.1235835.3.ASTA01000031.CDS.122578.123615.fwd)

1720. NCAIR synthetase and NCAIR mutase
   ATP + H2CO3 + AIR -> ADP + Phosphate + H + 5 Phosphoribosyl 4 carboxy 5 aminoimidazole  (cytosol_0)
   Genes: unknown gene

1721. glycolate NADP oxidoreductase
   NADP + Glycolate <-> NADPH + Glyoxalate + H  (cytosol_0)
   Genes: unknown gene and RefSeq_._1235835_._3_._ASTA01000065_._CDS_._10182_._11432_._fwd

1722. Glycolate NAD oxidoreductase
   NAD + Glycolate <-> NADH + Glyoxalate + H  (cytosol_0)
   Genes: unknown gene and RefSeq_._1235835_._3_._ASTA01000065_._CDS_._10182_._11432_._fwd

1723. acetyl CoA propanoyl CoA 2 C acetyltransferase
   Acetyl CoA + Propionyl CoA <-> CoA + 2 Methylacetoacetyl CoA  (cytosol_0)
   Genes: fig|1235835.3.peg.1439

1724. Acetyl CoA carbon dioxide ligase ADP forming
   Acetyl CoA + Carboxybiotin carboxyl carrier protein -> Malonyl CoA + Holo carboxylase  (cytosol_0)
   Genes: ((fig|1235835.3.peg.3065) or (fig|1235835.3.peg.3247)) and ((fig|1235835.3.peg.3248) or (fig|1235835.3.peg.3065))

1725. 3 oxopropanoate NADP oxidoreductase CoA malonylating
   NADP + CoA + 3 Oxopropanoate <-> NADPH + H + Malonyl CoA  (cytosol_0)
   Genes: (fig|1235835.3.peg.1657) or RefSeq.1235835.3.ASTA01000031.CDS.268781.269860.rev

1726. Acetyl CoA carbon dioxide ligase ADP forming
   ATP + Acetyl CoA + H2CO3 <-> ADP + Phosphate + H + Malonyl CoA  (cytosol_0)
   Genes: fig|1235835.3.peg.3064

1727. b ketoacyl synthetase n C18 1
   15 NADPH + Acetyl CoA + 22 H + 8 Malonyl CoA -> 7 H2O + 15 NADP + 9 CoA + 8 CO2 + octadecenoate  (cytosol_0)
   Genes: unknown gene

1728. biotin carboxyl carrier protein carbon dioxide ligase ADP forming
   ATP + H2CO3 + Holo carboxylase <-> ADP + Phosphate + H + Carboxybiotin carboxyl carrier protein  (cytosol_0)
   Genes: (fig|1235835.3.peg.3243) and (fig|1235835.3.peg.3246) and ((fig|1235835.3.peg.1160) or (fig|1235835.3.peg.447)) and unknown gene

1729. Acetyl CoA maltose O acetyltransferase
   Acetyl CoA + Maltose -> CoA + Acetyl maltose  (cytosol_0)
   Genes: fig|1235835.3.peg.132

1730. Acetyl CoA cortisol O acetyltransferase
   Acetyl CoA + Cortisol <-> CoA + Cortell  (cytosol_0)
   Genes: RefSeq_._1235835_._3_._ASTA01000031_._CDS_._165972_._166661_._fwd

1731. Acetyl CoA L homoserine O acetyltransferase
   Acetyl CoA + L Homoserine <-> CoA + O Acetyl L homoserine  (cytosol_0)
   Genes: fig|1235835.3.peg.1037

1732. Octanoyl CoA acetyl CoA C acyltransferase
   Acetyl CoA + Octanoyl CoA <-> CoA + 3 Oxodecanoyl CoA  (cytosol_0)
   Genes: fig|1235835.3.peg.1439

1733. Acetyl CoA histone acetyltransferase
   Acetyl CoA + Histone L lysine <-> CoA + Acetylhistone  (cytosol_0)
   Genes: RefSeq_._1235835_._3_._ASTA01000014_._CDS_._41157_._41867_._fwd or RefSeq_._1235835_._3_._ASTA01000031_._CDS_._89212_._89811_._fwd

1734. Decanoyl CoA acetyl CoA C acyltransferase
   Acetyl CoA + Decanoyl CoA <-> CoA + 3 Oxododecanoyl CoA  (cytosol_0)
   Genes: fig|1235835.3.peg.1439

1735. butanoyl CoA acetyl CoA C butanoyltransferase
   Acetyl CoA + Butyryl CoA <-> CoA + 3 Oxohexanoyl CoA  (cytosol_0)
   Genes: (fig|1235835.3.peg.1439) or (fig|1235835.3.peg.1439)

1736. Acetyl CoA D glucosamine 1 phosphate N acetyltransferase
   Acetyl CoA + D Glucosamine1 phosphate -> CoA + H + N Acetyl D glucosamine1 phosphate  (cytosol_0)
   Genes: (fig|1235835.3.peg.1794) and (fig|1235835.3.peg.1794)

1737. UTP N acetyl alpha D glucosamine 1 phosphate uridylyltransferase
   UTP + N Acetyl D glucosamine1 phosphate <-> PPi + UDP N acetylglucosamine  (cytosol_0)
   Genes: ((fig|1235835.3.peg.1794) and (fig|1235835.3.peg.1794)) or (RefSeq.1235835.3.ASTA01000004.CDS.15622.16836.fwd or (fig|1235835.3.peg.172))

1738. UDP N acetyl D glucosamine 4 epimerase
   UDP N acetylglucosamine <-> UDP N acetyl D galactosamine  (cytosol_0)
   Genes: RefSeq.1235835.3.ASTA01000051.CDS.15906.16904.rev or (fig|1235835.3.peg.2650) or RefSeq.1235835.3.ASTA01000072.CDS.13611.14615.rev or (fig|1235835.3.peg.2160)

1739. TECA4S
   H2O + 30 UDP glucose + 30 UDP N acetyl D galactosamine -> 30 UDP + 30 H + 30 UMP + tcam  (cytosol_0)
   Genes: unknown gene

1740. UDP N acetyl D glucosamine beta D glucuronosyl 1 3 beta D galactosyl 1 3 beta D galactosyl 1 4 beta D xylosyl proteoglycan
   UDP N acetylglucosamine + beta D Glucuronyl 1 3 D galactosylproteoglycan <-> UDP + alpha N Acetyl D glucosaminyl 1 4 beta D glucuronosyl 1 3 beta D galactosyl 1 3 beta D galactosyl 1 4 beta D xylosylproteoglycan  (cytosol_0)
   Genes: RefSeq_._1235835_._3_._ASTA01000031_._CDS_._155158_._156273_._fwd

1741. UDP N acetyl D glucosamine 2 epimerase
   UDP N acetylglucosamine -> UDP N acetyl D mannosamine  (cytosol_0)
   Genes: unknown gene

1742. acetyl CoA deacetylcephalosporin C O acetyltransferase
   CoA + Cephalosporin C <-> Acetyl CoA + Deacetylcephalosporin C  (cytosol_0)
   Genes: RefSeq_._1235835_._3_._ASTA01000097_._CDS_._17151_._18386_._fwd

1743. Lauroyl CoA acetyl CoA C acyltransferase
   Acetyl CoA + Lauroyl CoA <-> CoA + 3 Oxotetradecanoyl CoA  (cytosol_0)
   Genes: fig|1235835.3.peg.1439

1744. IMP 1 2 hydrolase decyclizing
   H2O + IMP <-> FAICAR  (cytosol_0)
   Genes: (fig|1235835.3.peg.1510) and (fig|1235835.3.peg.1510)

1745. adenosylcobyric acid R 1 aminopropan 2 yl phosphate ligase
   ATP + R 1 Aminopropan 2 yl phosphate + Adenosylcobyric acid <-> ADP + Phosphate + H + Adenosyl cobinamide phosphate  (cytosol_0)
   Genes: fig|1235835.3.peg.3355

1746. R05221
   ATP + Adenosyl cobinamide <-> ADP + H + Adenosyl cobinamide phosphate  (cytosol_0)
   Genes: (fig|1235835.3.peg.3351) or (fig|1235835.3.peg.1127)

1747. R05222
   GTP + Adenosyl cobinamide phosphate <-> PPi + H + Adenosylcobinamide GDP  (cytosol_0)
   Genes: fig|1235835.3.peg.3351

1748. R06558
   GTP + Adenosyl cobinamide <-> GDP + H + Adenosyl cobinamide phosphate  (cytosol_0)
   Genes: (fig|1235835.3.peg.3351) or (fig|1235835.3.peg.1127)

1749. adenosylcobyric acid R 1 aminopropan 2 ol ligase ADP forming
   ATP + 1 Aminopropan 2 ol + Adenosylcobyric acid <-> ADP + Phosphate + H + Adenosyl cobinamide  (cytosol_0)
   Genes: fig|1235835.3.peg.3355

1750. S 3 methyl 2 oxopentanoate NAD 2 oxidoreductase CoA methylbutanoylating
   NAD + CoA + 3MOP -> NADH + CO2 + 2 Methylbutyryl CoA  (cytosol_0)
   Genes: unknown gene

1751. S 2 methylbutanoyl CoA oxygen 2 3 oxidoreductase
   O2 + 2 2 Methylbutyryl CoA -> 2 H2O + 2 Tiglyl CoA  (cytosol_0)
   Genes: RefSeq_._1235835_._3_._ASTA01000031_._CDS_._58693_._59832_._rev or RefSeq_._1235835_._3_._ASTA01000123_._CDS_._1853_._2992_._fwd

1752. D erythro 1 Imidazol 4 ylglycerol 3 phosphate hydro lyase
   D erythro imidazol glycerol phosphate -> H2O + imidazole acetol phosphate  (cytosol_0)
   Genes: fig|1235835.3.peg.235

1753. R04594
   H2O + alpha Ribazole 5 phosphate -> Phosphate + alpha Ribazole  (cytosol_0)
   Genes: fig|1235835.3.peg.3354

1754. ATP cobinamide Cobeta adenosyltransferase
   ATP + H + Cobinamide -> Triphosphate + Adenosyl cobinamide  (cytosol_0)
   Genes: unknown gene

1755. Trimetaphosphate hydrolase
   H2O + Trimetaphosphate <-> Triphosphate  (cytosol_0)
   Genes: RefSeq_._1235835_._3_._ASTA01000095_._CDS_._8335_._8781_._fwd

1756. adenylate kinase Inorganic triphosphate
   AMP + Triphosphate <-> ADP + PPi  (cytosol_0)
   Genes: (fig|1235835.3.peg.3143) or RefSeq.1235835.3.ASTA01000093.CDS.89233.89865.fwd

1757. ATP N acetyl L glutamate 5 phosphotransferase
   ATP + N Acetyl L glutamate <-> ADP + n acetylglutamyl phosphate  (cytosol_0)
   Genes: ((fig|1235835.3.peg.1038) or RefSeq.1235835.3.ASTA01000018.CDS.135060.135920.fwd) or ((fig|1235835.3.peg.1038) or RefSeq.1235835.3.ASTA01000018.CDS.135060.135920.fwd)

1758. N acetyl L glutamate 5 semialdehyde NADP 5 oxidoreductase phosphrylating
   NADPH + H + n acetylglutamyl phosphate -> NADP + Phosphate + 2 Acetamido 5 oxopentanoate  (cytosol_0)
   Genes: (fig|1235835.3.peg.1036) or RefSeq.1235835.3.ASTA01000018.CDS.132718.133758.fwd

1759. Prephenate NADP oxidoreductasedecarboxylating
   NADP + Prephenate -> NADPH + CO2 + p hydroxyphenylpyruvate  (cytosol_0)
   Genes: unknown gene

1760. chorismate pyruvate lyase 4 hydroxybenzoate forming
   Chorismate -> Pyruvate + 4 Hydroxybenzoate  (cytosol_0)
   Genes: unknown gene

1761. chorismate hydroxymutase
   Chorismate -> Isochorismate  (cytosol_0)
   Genes: unknown gene

1762. Isochorismate pyruvate hydrolase
   H2O + Isochorismate -> Pyruvate + 2 3 Dihydroxy 2 3 dihydrobenzoate  (cytosol_0)
   Genes: fig|1235835.3.peg.1493

1763. LL 2 6 Diaminoheptanedioate 2 epimerase
   LL 2 6 Diaminopimelate <-> meso 2 6 Diaminopimelate  (cytosol_0)
   Genes: RefSeq.1235835.3.ASTA01000004.CDS.50307.51158.fwd or (fig|1235835.3.peg.210)

1764. meso 2 6 diaminoheptanedioate NADP oxidoreductase deaminating
   H2O + NADP + meso 2 6 Diaminopimelate <-> NADPH + NH3 + H + L 2 Amino 6 oxopimelate  (cytosol_0)
   Genes: fig|1235835.3.peg.3336

1765. meso 2 6 diaminoheptanedioate carboxy lyase L lysine forming
   H + meso 2 6 Diaminopimelate -> CO2 + L Lysine  (cytosol_0)
   Genes: RefSeq.1235835.3.ASTA01000014.CDS.82551.83852.fwd or (fig|1235835.3.peg.580)

1766. L serine ammonia lyase
   L Serine -> NH3 + Pyruvate  (cytosol_0)
   Genes: ((fig|1235835.3.peg.1890) or (fig|1235835.3.peg.1764)) and ((fig|1235835.3.peg.1889) or (fig|1235835.3.peg.1764))

1767. L serine hydro lyase adding 1 C indol 3 ylglycerol 3 phosphate L tryptophan and glyceraldehyde 3 phosphate forming
   L Serine + Indoleglycerol phosphate -> H2O + L Tryptophan + Glyceraldehyde3 phosphate  (cytosol_0)
   Genes: fig|1235835.3.peg.2529

1768. R06134
   H2O + Amide <-> NH3 + Carboxylic acid  (cytosol_0)
   Genes: (fig|1235835.3.peg.517) or ((fig|1235835.3.peg.2448) or (fig|1235835.3.peg.3575))

1769. ATP CMP phosphotransferase
   ATP + CMP + H <-> ADP + CDP  (cytosol_0)
   Genes: (fig|1235835.3.peg.218) or (fig|1235835.3.peg.80) or RefSeq.1235835.3.ASTA01000031.CDS.88530.89222.fwd or (fig|1235835.3.peg.1473) or (fig|1235835.3.peg.14) or (fig|1235835.3.peg.2213) or (fig|1235835.3.peg.2174)

1770. FACOAL160ISO
   ATP + CoA + fa6 -> PPi + AMP + fa6coa  (cytosol_0)
   Genes: fig|1235835.3.peg.842

1771. GDP mannose 4 6 hydro lyase GDP 4 dehydro 6 deoxy D mannose forming
   GDP mannose -> H2O + GDP 4 dehydro D rhamnose  (cytosol_0)
   Genes: RefSeq.1235835.3.ASTA01000037.CDS.12042.13073.fwd or RefSeq.1235835.3.ASTA01000037.CDS.13141.14088.fwd or (fig|1235835.3.peg.1820) or (fig|1235835.3.peg.1819)

1772. UDP apiose apigenin 7 O beta D glucoside 2 O beta D apiofuranosyltransferase
   UDP apiose + Cosmetin <-> UDP + Apiin  (cytosol_0)
   Genes: fig|1235835.3.peg.1680

1773. trans 2 Methyl 5 isopropylhexa 2 5 dienal dehydrogenase
   H2O + NAD + trans 2 Methyl 5 isopropylhexa 2 5 dienal <-> NADH + 2 H + trans 2 Methyl 5 isopropylhexa 2 5 dienoic acid  (cytosol_0)
   Genes: (fig|1235835.3.peg.1657) or RefSeq.1235835.3.ASTA01000031.CDS.268781.269860.rev

1774. DNA replication
   -> DNA replication  (cytosol_0)
   Genes: (fig|1235835.3.peg.3074) and ((fig|1235835.3.peg.349) or RefSeq.1235835.3.ASTA01000006.CDS.114639.116621.fwd or (fig|1235835.3.peg.3076)) and ((fig|1235835.3.peg.3011) or RefSeq.1235835.3.ASTA01000038.CDS.29083.30864.fwd or (fig|1235835.3.peg.1957) or (fig|1235835.3.peg.3031) or (fig|1235835.3.peg.1232) or (fig|1235835.3.peg.2244)) and unknown gene and ((fig|1235835.3.peg.512) or (fig|1235835.3.peg.3606) or (fig|1235835.3.peg.2316)) and (fig|1235835.3.peg.2569) and ((fig|1235835.3.peg.1653) or (fig|1235835.3.peg.623)) and (fig|1235835.3.peg.1606) and ((fig|1235835.3.peg.893) or (fig|1235835.3.peg.3324) or RefSeq.1235835.3.ASTA01000099.CDS.7729.8148.fwd or (fig|1235835.3.peg.1444) or (fig|1235835.3.peg.3594) or RefSeq.1235835.3.ASTA01000031.CDS.65988.66443.rev or RefSeq.1235835.3.ASTA01000124.CDS.6370.6789.fwd or RefSeq.1235835.3.ASTA01000017.CDS.83932.84351.fwd) and ((fig|1235835.3.peg.1825) or RefSeq.1235835.3.ASTA01000037.CDS.18192.18716.rev) and unknown gene and (fig|1235835.3.peg.299) and (fig|1235835.3.peg.1826) and unknown gene and (RefSeq.1235835.3.ASTA01000031.CDS.205308.207440.fwd or (fig|1235835.3.peg.1601)) and ((fig|1235835.3.peg.3082) or RefSeq.1235835.3.ASTA01000093.CDS.43741.45063.rev) and (fig|1235835.3.peg.1290) and ((fig|1235835.3.peg.957) or (fig|1235835.3.peg.535)) and (fig|1235835.3.peg.3080) and (fig|1235835.3.peg.1183) and (fig|1235835.3.peg.797) and (fig|1235835.3.peg.412) and (fig|1235835.3.peg.351)

1775. ATP guanidinoethyyl methyl phosphate phosphotransferase
   ATP + Guanidinoethyl methyl phosphate <-> ADP + H + N Phosphoguanidinoethyl methyl phosphate  (cytosol_0)
   Genes: fig|1235835.3.peg.347

1776. ATP dCMP phosphotransferase
   ATP + H + dCMP <-> ADP + dCDP  (cytosol_0)
   Genes: (fig|1235835.3.peg.218) or (fig|1235835.3.peg.80) or RefSeq.1235835.3.ASTA01000031.CDS.88530.89222.fwd or (fig|1235835.3.peg.1473) or (fig|1235835.3.peg.14) or (fig|1235835.3.peg.2213) or (fig|1235835.3.peg.2174)

1777. 3R 3 Hydroxybutanoyl CoA hydro lyase
   R 3 Hydroxybutanoyl CoA <-> H2O + Crotonyl CoA  (cytosol_0)
   Genes: fig|1235835.3.peg.1437

1778. Butanoyl CoA acceptor 2 3 oxidoreductase
   NADH + H + Crotonyl CoA -> NAD + Butyryl CoA  (cytosol_0)
   Genes: RefSeq_._1235835_._3_._ASTA01000031_._CDS_._58693_._59832_._rev or RefSeq_._1235835_._3_._ASTA01000123_._CDS_._1853_._2992_._fwd

1779. D threo 2 4 diaminopentanoate NAD oxidoreductase deaminating
   H2O + NAD + 2 4 Diaminopentanoate <-> NADH + NH3 + H + 2 Amino 4 oxopentanoate  (cytosol_0)
   Genes: RefSeq_._1235835_._3_._ASTA01000100_._CDS_._3488_._4477_._fwd

1780. D threo 2 4 diaminopentanoate NADP oxidoreductasedeaminating
   H2O + NADP + 2 4 Diaminopentanoate <-> NADPH + NH3 + H + 2 Amino 4 oxopentanoate  (cytosol_0)
   Genes: RefSeq_._1235835_._3_._ASTA01000100_._CDS_._3488_._4477_._fwd

1781. Guanosine aminohydrolase
   H2O + H + Guanosine <-> NH3 + Xanthosine  (cytosol_0)
   Genes: (fig|1235835.3.peg.239) or (fig|1235835.3.peg.240)

1782. Deoxylimonate A ring lactonohydrolase
   H2O + Deoxylimonate <-> H + Deoxylimononic acid D ring lactone  (cytosol_0)
   Genes: fig|1235835.3.peg.1937

1783. R05113
   CMP N acetylneuraminate + GT1a <-> CMP + H + GQ1  (cytosol_0)
   Genes: fig|1235835.3.peg.1579

1784. 2 3 Dihydroxy 3 methylbutanoate hydro lyase
   2 3 Dihydroxy isovalerate -> H2O + 3 Methyl 2 oxobutanoate  (cytosol_0)
   Genes: RefSeq.1235835.3.ASTA01000064.CDS.34376.36082.rev or (fig|1235835.3.peg.2421)

1785. 3R 3 Hydroxybutanoyl acyl carrier protein hydro lyase
   R 3 Hydroxyoctanoyl acyl carrier protein <-> H2O + 2E Octenoyl acp  (cytosol_0)
   Genes: RefSeq_._1235835_._3_._ASTA01000031_._CDS_._61783_._62967_._rev

1786. Octanoyl acyl carrier protein malonyl CoA C acyltransferasedecarboxylating oxoacyl and enoyl reducing
   NADH + H + 2E Octenoyl acp -> NAD + Octanoyl ACP  (cytosol_0)
   Genes: RefSeq_._1235835_._3_._ASTA01000031_._CDS_._61783_._62967_._rev

1787. ATP nucleoside phosphate phosphotransferase
   ATP + Nucleoside phosphate <-> ADP + NDP  (cytosol_0)
   Genes: (fig|1235835.3.peg.1179) or RefSeq.1235835.3.ASTA01000020.CDS.32823.33437.fwd

1788. ethanolamine ammonia lyase acetaldehyde forming
   Aminoethanol -> NH3 + Acetaldehyde  (cytosol_0)
   Genes: (fig|1235835.3.peg.1667) or (fig|1235835.3.peg.1668) or ((fig|1235835.3.peg.3252) or RefSeq.1235835.3.ASTA01000098.CDS.2190.3623.fwd)

1789. ethanol NAD oxidoreductase
   NAD + Ethanol <-> NADH + H + Acetaldehyde  (cytosol_0)
   Genes: ((fig|1235835.3.peg.2758) or (fig|1235835.3.peg.213)) or ((fig|1235835.3.peg.2758) or (fig|1235835.3.peg.213))

1790. D gluconate hydro lyase 2 dehydro 3 deoxy D gluconate forming
   GLCN -> H2O + 2 keto 3 deoxygluconate  (cytosol_0)
   Genes: RefSeq_._1235835_._3_._ASTA01000065_._CDS_._1442_._2962_._rev

1791. 2 Hydroxy 6 oxo octa 2 4 dienoate acylhydrolase
   H2O + 2 Hydroxy 6 oxo octa 2 4 dienoate <-> H + Propionate + Oxopent 4 enoate  (cytosol_0)
   Genes: fig|1235835.3.peg.3345

1792. ATP propanoate phosphotransferase
   ATP + Propionate <-> ADP + Propionyl phosphate  (cytosol_0)
   Genes: (fig|1235835.3.peg.3398) or RefSeq.1235835.3.ASTA01000100.CDS.68727.69923.rev or RefSeq.1235835.3.ASTA01000018.CDS.107302.108495.fwd or (fig|1235835.3.peg.1004)

1793. 2 hydroxy 6 oxo 2 aminophenyl hexa 2 4 dienoate benzoylhydrolase
   H2O + 2 Hydroxy 6 oxo 2 aminophenyl hexa 2 4 dienoate <-> H + Anthranilate + Oxopent 4 enoate  (cytosol_0)
   Genes: fig|1235835.3.peg.3345

1794. R07802
   H2O + 2 Hydroxy 6 oxo 6 2 carboxyphenyl hexa 2 4 dienoate <-> H + Oxopent 4 enoate + Phthalate  (cytosol_0)
   Genes: fig|1235835.3.peg.3345

1795. 2 Hydroxy 6 oxo 7 methylocta 2 4 dienoate acylhydrolase
   H2O + 2 Hydroxy 6 oxo 7 methylocta 2 4 dienoate <-> H + Oxopent 4 enoate + Isobutyrate  (cytosol_0)
   Genes: fig|1235835.3.peg.3345

1796. ATP branched chain fatty acid 1 phosphotransferase
   ATP + H + Isobutyrate <-> ADP + 2 Methylpropionyl phosphate  (cytosol_0)
   Genes: RefSeq_._1235835_._3_._ASTA01000001_._CDS_._27673_._28878_._fwd

1797. 2 formylbenzoate NAD oxidoreductase
   H2O + NAD + o Formylbenzoic acid <-> NADH + 2 H + Phthalate  (cytosol_0)
   Genes: (fig|1235835.3.peg.1657) or RefSeq.1235835.3.ASTA01000031.CDS.268781.269860.rev

1798. diphosphate phosphohydrolase
   H2O + PPi -> 2 Phosphate + H  (cytosol_0)
   Genes: fig|1235835.3.peg.109

1799. 2 6 dioxo 6 phenylhexanoate NADP delta2 oxidoreductase
   NADP + 2 6 Dioxo 6 phenylhexanoate <-> NADPH + H + 2 6 Dioxo 6 phenylhexa 3 enoate  (cytosol_0)
   Genes: fig|1235835.3.peg.192

1800. diacylglycerol kinase n C14 1
   ATP + 1 2 Diacyl sn glycerol ditetradec 7 enoyl <-> ADP + 1 2 ditetradec 7 enoyl sn glycerol 3 phosphate  (cytosol_0)
   Genes: fig|1235835.3.peg.866

1801. alpha amino acid NAD oxidoreductase deaminating
   H2O + NAD + alpha Amino acid <-> NADH + NH3 + 2 Oxo acid  (cytosol_0)
   Genes: RefSeq_._1235835_._3_._ASTA01000100_._CDS_._3488_._4477_._fwd

1802. alpha amino acid NADP oxidoreductase deaminating
   H2O + NADP + alpha Amino acid <-> NADPH + NH3 + 2 Oxo acid  (cytosol_0)
   Genes: RefSeq_._1235835_._3_._ASTA01000100_._CDS_._3488_._4477_._fwd

1803. R07763
   NADPH + H + 3 Oxostearoyl acp <-> NADP + 3 Hydroxystearoyl acp  (cytosol_0)
   Genes: RefSeq_._1235835_._3_._ASTA01000097_._CDS_._16379_._17119_._fwd

1804. L arogenate NADP oxidoreductase
   NADP + Pretyrosine -> NADPH + CO2 + L Tyrosine  (cytosol_0)
   Genes: fig|1235835.3.peg.192

1805. ATP shikimate 3 phosphotransferase
   ATP + Shikimate <-> ADP + H + 3 phosphoshikimate  (cytosol_0)
   Genes: fig|1235835.3.peg.3234

1806. guanosine 3 5 bisdiphosphate 3 diphosphohydrolase
   H2O + Guanosine 3 5 bisdiphosphate -> PPi + GDP  (cytosol_0)
   Genes: fig|1235835.3.peg.1499

1807. galactarate hydro lyase 5 dehydro 4 deoxy D glucarate forming
   D Mucic acid -> H2O + 5 Dehydro 4 deoxy D glucarate  (cytosol_0)
   Genes: (fig|1235835.3.peg.2424) or ((fig|1235835.3.peg.916) or (fig|1235835.3.peg.277) or RefSeq.1235835.3.ASTA01000018.CDS.21663.22703.rev)

1808. 5 Dehydro 4 deoxy D glucarate hydro lyase decarboxylating
   H + 5 Dehydro 4 deoxy D glucarate -> H2O + CO2 + 2 5 Dioxopentanoate  (cytosol_0)
   Genes: (fig|1235835.3.peg.270) or RefSeq.1235835.3.ASTA01000006.CDS.34106.35176.rev

1809. R04661
   CMP N acetylneuraminate + GD1a <-> CMP + H + GT1b  (cytosol_0)
   Genes: fig|1235835.3.peg.1579

1810. R03790
   NAD + R Mandelate <-> NADH + H + Benzoylformate  (cytosol_0)
   Genes: (fig|1235835.3.peg.1657) or RefSeq.1235835.3.ASTA01000031.CDS.268781.269860.rev

1811. ATP AMP phosphotransferase
   ATP + AMP + H <-> 2 ADP  (cytosol_0)
   Genes: (fig|1235835.3.peg.3143) or RefSeq.1235835.3.ASTA01000093.CDS.89233.89865.fwd

1812. dCMP aminohydrolase
   H2O + H + dCMP -> NH3 + dUMP  (cytosol_0)
   Genes: fig|1235835.3.peg.2193

1813. hydroxycinnamoyl CoA anthocyanidin 3 5 diglucoside 5 O glucoside 6 O hydroxycinnamoyltransferase
   4 Coumaroyl CoA + Pelargonin <-> CoA + Pelargonidin 3 O beta D glucoside 5 O 6 coumaroyl beta D glucoside  (cytosol_0)
   Genes: fig|1235835.3.peg.1794

1814. L Histidinol phosphate phosphohydrolase
   H2O + L histidinol phosphate -> Phosphate + L Histidinol  (cytosol_0)
   Genes: fig|1235835.3.peg.1524

1815. L Histidinol NAD oxidoreductase
   NAD + L Histidinol <-> NADH + H + L Histidinal  (cytosol_0)
   Genes: (RefSeq.1235835.3.ASTA01000004.CDS.73108.74391.fwd or (fig|1235835.3.peg.233)) or (RefSeq.1235835.3.ASTA01000004.CDS.73108.74391.fwd or (fig|1235835.3.peg.233))

1816. L histidinal NAD oxidoreductase
   H2O + NAD + L Histidinal -> NADH + 2 H + L Histidine  (cytosol_0)
   Genes: (RefSeq.1235835.3.ASTA01000004.CDS.73108.74391.fwd or (fig|1235835.3.peg.233)) or (RefSeq.1235835.3.ASTA01000004.CDS.73108.74391.fwd or (fig|1235835.3.peg.233))

1817. reduced riboflavin NAD oxidoreductase
   NADH + 2 H + Riboflavin <-> NAD + Reduced riboflavin  (cytosol_0)
   Genes: fig|1235835.3.peg.558

1818. R06970
   H2O + H + Cyromazine <-> NH3 + N Cyclopropylammeline  (cytosol_0)
   Genes: fig|1235835.3.peg.2193

1819. R06971
   H2O + H + N Cyclopropylammeline <-> NH3 + N Cyclopropylammelide  (cytosol_0)
   Genes: fig|1235835.3.peg.2193

1820. R06972
   H2O + H + N Cyclopropylammelide <-> Cyanuric acid + Cyclopropylamine  (cytosol_0)
   Genes: fig|1235835.3.peg.2193

1821. R08086
   H2O + NAD + Geranial <-> NADH + 2 H + Geranic acid  (cytosol_0)
   Genes: (fig|1235835.3.peg.1657) or RefSeq.1235835.3.ASTA01000031.CDS.268781.269860.rev

1822. methionyl aminopeptidase
   H2O + gly pro L -> Glycine + L Proline  (cytosol_0)
   Genes: (fig|1235835.3.peg.3144) or (fig|1235835.3.peg.751)

1823. R07418
   H2O + NADP + gamma glutamyl gamma butyraldehyde -> NADPH + 2 H + gamma Glutamyl GABA  (cytosol_0)
   Genes: (fig|1235835.3.peg.1657) or RefSeq.1235835.3.ASTA01000031.CDS.268781.269860.rev

1824. FACOAL150anteiso
   ATP + CoA + fa4 -> PPi + AMP + fa4coa  (cytosol_0)
   Genes: fig|1235835.3.peg.842

1825. L Arabinose aldose ketose isomerase
   L Arabinose <-> L Ribulose  (cytosol_0)
   Genes: (fig|1235835.3.peg.924) or (fig|1235835.3.peg.684)

1826. ATP L ribulose 5 phosphotransferase
   ATP + L Ribulose <-> ADP + H + L ribulose 5 phosphate  (cytosol_0)
   Genes: fig|1235835.3.peg.1127

1827. L ribulose 5 phosphate 3 epimerase
   L ribulose 5 phosphate <-> L Xylulose 5 phosphate  (cytosol_0)
   Genes: fig|1235835.3.peg.1194

1828. lactate oxidation
   L Lactate + Ubiquinone 8 -> Pyruvate + Ubiquinol 8  (cytosol_0)
   Genes: (fig|1235835.3.peg.1105) or RefSeq.1235835.3.ASTA01000071.CDS.14612.15565.fwd or (fig|1235835.3.peg.2609) or (fig|1235835.3.peg.2186)

1829. 3R 3 Hydroxypalmitoyl acyl carrier protein hydro lyase
   HMA <-> H2O + 2E Tetradecenoyl acp  (cytosol_0)
   Genes: RefSeq_._1235835_._3_._ASTA01000031_._CDS_._61783_._62967_._rev

1830. Tetradecanoyl acyl carrier protein malonyl CoA C acyltransferasedecarboxylating oxoacyl and enoyl reducing
   NADH + 2 H + 2E Tetradecenoyl acp -> NAD + Myristoyl ACP  (cytosol_0)
   Genes: RefSeq_._1235835_._3_._ASTA01000031_._CDS_._61783_._62967_._rev

1831. isopentadecanoyl Diacylglycerol kinase
   ATP + 1 2 Diisopentadecanoyl sn glycerol <-> ADP + 1 2 diisopentadecanoyl sn glycerol 3 phosphate  (cytosol_0)
   Genes: fig|1235835.3.peg.866

1832. S methylmalonyl CoA carboxy lyase propanoyl CoA forming
   H + D methylmalonyl CoA -> CO2 + Propionyl CoA  (cytosol_0)
   Genes: (fig|1235835.3.peg.534) or (fig|1235835.3.peg.3065)

1833. Biuret amidohydrolase
   H2O + H + Biuret <-> CO2 + NH3 + Urea  (cytosol_0)
   Genes: (fig|1235835.3.peg.1184) or RefSeq.1235835.3.ASTA01000020.CDS.37676.38146.fwd

1834. diacylglycerol kinase n C18 1
   ATP + 1 2 Diacyl sn glycerol dioctadec 11 enoyl <-> ADP + 1 2 dioctadec 11 enoyl sn glycerol 3 phosphate  (cytosol_0)
   Genes: fig|1235835.3.peg.866

1835. diacylglycerol kinase n C16 0
   ATP + 1 2 Diacyl sn glycerol dihexadecanoyl <-> ADP + 1 2 dihexadecanoyl sn glycerol 3 phosphate  (cytosol_0)
   Genes: fig|1235835.3.peg.866

1836. 3beta Hydroxyandrost 5 en 17 one 3 sulfate sulfohydrolase
   H2O + Dehydroepiandrosterone sulfate <-> Sulfate + H + DHA  (cytosol_0)
   Genes: fig|1235835.3.peg.2101

1837. Glycerate NAD oxidoreductase
   NAD + Glycerate <-> NADH + H + Tartronate semialdehyde  (cytosol_0)
   Genes: (RefSeq.1235835.3.ASTA01000068.CDS.24230.25135.rev or RefSeq.1235835.3.ASTA01000061.CDS.13398.14282.rev or (fig|1235835.3.peg.2547) or (fig|1235835.3.peg.2357)) or (RefSeq.1235835.3.ASTA01000068.CDS.24230.25135.rev or RefSeq.1235835.3.ASTA01000061.CDS.13398.14282.rev or (fig|1235835.3.peg.2547) or (fig|1235835.3.peg.2357))

1838. Glycerate NADP oxidoreductase
   NADP + Glycerate <-> NADPH + H + Tartronate semialdehyde  (cytosol_0)
   Genes: (RefSeq.1235835.3.ASTA01000068.CDS.24230.25135.rev or RefSeq.1235835.3.ASTA01000061.CDS.13398.14282.rev or (fig|1235835.3.peg.2547) or (fig|1235835.3.peg.2357)) or (RefSeq.1235835.3.ASTA01000068.CDS.24230.25135.rev or RefSeq.1235835.3.ASTA01000061.CDS.13398.14282.rev or (fig|1235835.3.peg.2547) or (fig|1235835.3.peg.2357))

1839. hydroxycinnamoyl CoA anthocyanidin 3 5 diglucoside 5 O glucoside 6 O hydroxycinnamoyltransferase
   Caffeoyl CoA + Cyanin <-> CoA + Cyanidin 3 glucoside 5 caffeoylglucoside  (cytosol_0)
   Genes: fig|1235835.3.peg.1794

1840. GTP cytidine 5 phosphotransferase
   GTP + Cytidine <-> GDP + CMP + H  (cytosol_0)
   Genes: fig|1235835.3.peg.139

1841. ATP riboflavin 5 phosphotransferase
   ATP + Riboflavin <-> ADP + FMN + H  (cytosol_0)
   Genes: (fig|1235835.3.peg.2904) and (fig|1235835.3.peg.2904)

1842. ATP FMN adenylyltransferase
   ATP + FMN -> PPi + FAD  (cytosol_0)
   Genes: (fig|1235835.3.peg.2904) and (fig|1235835.3.peg.2904)

1843. 5 aminolevulinate hydro lyase adding 5 aminolevulinate and cyclizing porphobilinogen forming
   2 5 Aminolevulinate -> 2 H2O + H + Porphobilinogen  (cytosol_0)
   Genes: fig|1235835.3.peg.2529

1844. porphobilinogen 4 2 carboxyethyl 3 carboxymethylpyrrol 2 ylmethyltransferase hydrolysing
   H2O + 4 Porphobilinogen -> 4 NH3 + Hydroxymethylbilane  (cytosol_0)
   Genes: RefSeq.1235835.3.ASTA01000068.CDS.6852.7733.rev or (fig|1235835.3.peg.2531)

1845. Hydroxymethylbilane hydro lyasecyclizing
   Hydroxymethylbilane <-> H2O + UroporphyrinogenIII  (cytosol_0)
   Genes: fig|1235835.3.peg.2530

1846. hydroxycinnamoyl CoA anthocyanidin 3 5 diglucoside 5 O glucoside 6 O hydroxycinnamoyltransferase
   Caffeoyl CoA + Delphin <-> CoA + Delphinidin 3 glucoside 5 caffoyl glucoside  (cytosol_0)
   Genes: fig|1235835.3.peg.1794

1847. R tartrate hydro lyase oxaloacetate forming
   Tartrate -> H2O + Oxaloacetate  (cytosol_0)
   Genes: (fig|1235835.3.peg.22) or (fig|1235835.3.peg.806)

1848. L threonine O 3 phosphate carboxy lyase
   H + L Threonine phosphate -> CO2 + R 1 Aminopropan 2 yl phosphate  (cytosol_0)
   Genes: fig|1235835.3.peg.3356

1849. ATP ADP phosphatransferase
   <->
   Genes: RefSeq_._1235835_._3_._ASTA01000031_._CDS_._224377_._224934_._fwd

1850. R04805
   NAD + 5beta Cholestane 3alpha 7alpha 26 triol <-> NADH + H + 3alpha 7alpha Dihydroxy 5beta cholestan 26 al  (cytosol_0)
   Genes: (fig|1235835.3.peg.2758) or (fig|1235835.3.peg.213)

1851. D xylose aldose ketose isomerase
   Xylose <-> D Lyxulose  (cytosol_0)
   Genes: (fig|1235835.3.peg.2354) or RefSeq.1235835.3.ASTA01000061.CDS.9254.10591.fwd or (fig|1235835.3.peg.309)

1852. D glucarate hydro lyase
   D Glucarate -> H2O + 2 Dehydro 3 deoxy D glucarate  (cytosol_0)
   Genes: RefSeq.1235835.3.ASTA01000065.CDS.8785.10113.fwd or (fig|1235835.3.peg.2431)

1853. R06914
   H2O + NAD + 3 Methylsalicylaldehyde <-> NADH + 2 H + 3 Methylsalicylate  (cytosol_0)
   Genes: (fig|1235835.3.peg.1657) or RefSeq.1235835.3.ASTA01000031.CDS.268781.269860.rev

1854. RNA transcription
   -> RNA transcription  (cytosol_0)
   Genes: unknown gene and (RefSeq.1235835.3.ASTA01000038.CDS.30864.31949.fwd or (fig|1235835.3.peg.1958)) and (RefSeq.1235835.3.ASTA01000093.CDS.46046.46381.fwd or (fig|1235835.3.peg.3085)) and unknown gene and (fig|1235835.3.peg.3151) and unknown genes and RefSeq.1235835.3.ASTA01000017.CDS.750.1790.fwd and (fig|1235835.3.peg.734) and unknown gene and ((fig|1235835.3.peg.1604) or RefSeq.1235835.3.ASTA01000031.CDS.209777.210466.fwd) and (fig|1235835.3.peg.733) and (fig|1235835.3.peg.2911)

1855. D Glycerate NADP 2 oxidoreductase
   NADP + Glycerate <-> NADPH + H + Hydroxypyruvate  (cytosol_0)
   Genes: RefSeq_._1235835_._3_._ASTA01000065_._CDS_._10182_._11432_._fwd or RefSeq_._1235835_._3_._ASTA01000065_._CDS_._10182_._11432_._fwd

1856. D Glycerate NAD 2 oxidoreductase
   NAD + Glycerate <-> NADH + H + Hydroxypyruvate  (cytosol_0)
   Genes: RefSeq_._1235835_._3_._ASTA01000065_._CDS_._10182_._11432_._fwd or RefSeq_._1235835_._3_._ASTA01000065_._CDS_._10182_._11432_._fwd

1857. hydroxypyruvate carboxy lyase glycolaldehyde forming
   H + Hydroxypyruvate <-> CO2 + Glycolaldehyde  (cytosol_0)
   Genes: (fig|1235835.3.peg.392) or RefSeq.1235835.3.ASTA01000008.CDS.27316.27645.fwd

1858. 3 Dehydro L gulonate NADP 2 oxidoreductase
   NADP + 3 Dehydro L gulonate <-> NADPH + H + 2 3 Dioxo L gulonate  (cytosol_0)
   Genes: (fig|1235835.3.peg.250) or (fig|1235835.3.peg.250)

1859. 3 Dehydro L gulonate NAD 2 oxidoreductase
   NAD + 3 Dehydro L gulonate <-> NADH + H + 2 3 Dioxo L gulonate  (cytosol_0)
   Genes: (fig|1235835.3.peg.250) or (fig|1235835.3.peg.250)

1860. formamide hydro lyase cyanide forming
   Formamide <-> H2O + HCN  (cytosol_0)
   Genes: fig|1235835.3.peg.3071

1861. ATP lipoate adenylyltransferase
   ATP + Lipoate <-> PPi + Lipoyl AMP  (cytosol_0)
   Genes: fig|1235835.3.peg.255

1862. R07831
   H2O + Dihydrophloroglucinol <-> H + 3 Hydroxy 5 oxohexanoate  (cytosol_0)
   Genes: fig|1235835.3.peg.3345

1863. Lysophospholipase L1 2 acylglycerophosphotidate n C14 1 periplasm
   H2O + 1 tetradec 7 enoyl sn glycerol 3 phosphate -> 2 H + Glycerol 3 phosphate + tetradecenoate  (cytosol_0)
   Genes: fig|1235835.3.peg.1937

1864. R05363
   H2O + 6 Oxo 2 hydroxy 7 4 chlorophenyl 3 8 8 trichloroocta 2E 4E 7E trienoate <-> H + 2 4 Chlorophenyl 3 3 dichloropropenoate + 2 Hydroxy 3 chloropenta 2 4 dienoate  (cytosol_0)
   Genes: fig|1235835.3.peg.3345

1865. N Methylhexanamide amidohydrolase
   H2O + N Methylhexanamide <-> Methanamine + Hexanoate  (cytosol_0)
   Genes: fig|1235835.3.peg.1902

1866. superoxide superoxide oxidoreductase
   2 H + 2 O2 -> O2 + H2O2  (cytosol_0)
   Genes: fig|1235835.3.peg.3194

1867. 2 5 Diaminohexanoate NADP oxidoreductase deaminating
   H2O + NADP + 2 5 Diaminohexanoate <-> NADPH + NH3 + H + 2 Amino 5 oxohexanoate  (cytosol_0)
   Genes: RefSeq_._1235835_._3_._ASTA01000100_._CDS_._3488_._4477_._fwd